De Novo Triacylglycerol Biosynthesis TG(i-20:0/21:0/i-15:0) (SMP0040148, PW041052)

Organism: Homo sapiens
Category: Metabolic

Description:
A triglyceride (TG, triacylglycerol, TAG, or triacylglyceride) is an ester derived from glycerol and three fatty acids. Triglycerides are the main constituents of body fat in humans and other animals, as well as vegetable fat. They are also present in the blood to enable the bidirectional transference of adipose fat and blood glucose from the liver, and are a major component of human skin oils. (Wikipedia) De novo biosynthesis of triglycerides is also known as the phosphatidic acid pathway, and it is mainly associated with the liver and adipose tissue. All membrane-localized enzymes are coloured dark green in the image. First, dihydroxyacetone phosphate (or glycerone phosphate) from glycolysis is used by the cytosolic enzyme glycerol-3-phosphate dehydrogenase [NAD(+)] to synthesize sn-glycerol 3-phosphate. Second, the mitochondrial outer membrane enzyme glycerol-3-phosphate acyltransferase esterifies an acyl-group to the sn-1 position of sn-glycerol 3-phosphate to form 1-acyl-sn-glycerol 3-phosphate (lysophosphatidic acid or LPA). The next three steps are localized to the endoplasmic reticulum membrane. The enzyme 1-acyl-sn-glycerol-3-phosphate acyltransferase converts LPA into phosphatidic acid (1,2-diacyl-sn-glycerol 3-phosphate) by esterifying an acyl-group to the sn-2 position of the glycerol backbone. Next, magnesium-dependent phosphatidate phosphatase catalyzes the conversion of phosphatidic acid into diacylglycerol. Last, the enzyme diacylglycerol O-acyltransferase synthesizes triacylglycerol from diacylglycerol and a fatty acyl-CoA.

Proteins:
Glycerol-3-phosphate acyltransferase 1, mitochondrial (GPAM, Q9HCL2); Glycerol-3-phosphate dehydrogenase [NAD(+)], cytoplasmic (GPD1, P21695); 1-acyl-sn-glycerol-3-phosphate acyltransferase alpha (AGPAT1, Q99943); Diacylglycerol O-acyltransferase 1 (DGAT1, O75907); Phosphatidate phosphatase LPIN1 (LPIN1, Q14693)

Metabolites:
Coenzyme A; DG(i-20:0/21:0/0:0); Dihydroxyacetone phosphate; Glycerol 3-phosphate; Heneicosanoyl-CoA; Hydrogen Ion; Isoeicosanoyl-CoA; Isopentadecanoyl-CoA; LPA(i-20:0/0:0); NAD; NADH; PA(i-20:0/21:0); Phosphate; TG(i-20:0/21:0/i-15:0); Water

Reactions and transport:
1. NADH + Dihydroxyacetone phosphate + Hydrogen Ion => NAD + Glycerol 3-phosphate; catalyst: Glycerol-3-phosphate dehydrogenase [NAD(+)], cytoplasmic (GPD1)
2. Isoeicosanoyl-CoA + Glycerol 3-phosphate => Coenzyme A + LPA(i-20:0/0:0); catalyst: Glycerol-3-phosphate acyltransferase 1, mitochondrial (GPAM)
3. LPA(i-20:0/0:0) + Heneicosanoyl-CoA => Coenzyme A + PA(i-20:0/21:0); catalyst: 1-acyl-sn-glycerol-3-phosphate acyltransferase alpha (AGPAT1)
4. Water + PA(i-20:0/21:0) => Phosphate + DG(i-20:0/21:0/0:0); catalyst: Phosphatidate phosphatase LPIN1 (LPIN1)
5. Isopentadecanoyl-CoA + DG(i-20:0/21:0/0:0) => TG(i-20:0/21:0/i-15:0) + Coenzyme A; catalyst: Diacylglycerol O-acyltransferase 1 (DGAT1)

Linked pathways:
Glycolysis via Dihydroxyacetone phosphate

References:
PMID 18238778, PMID 21873652, PMID 16214399, PMID 8944226, PMID 24549054, PMID 7772607, PMID 14702039, PMID 17974005